Fluorobenzoate degradation in Pseudomonas fluorescens F113
Subsystem of Path2Models BMID000000141042, a genome-scale metabolic model of Pseudomonas fluorescens F113. It holds 11 reactions and 8 genes.
The model assigns no subsystems; reactions are grouped by the KEGG pathway of their KEGG reaction, so a group may be only a fragment of its pathway. Arrows are two-way because the pipeline did not curate directions.

1. 3-fluorocatechol:oxygen 1,2-oxidoreductase (MNXR17853_i), EC 1.13.11.1
   2 H(+) + 2-fluoromuconate <=> dioxygen + 3-fluorocatechol  (intracellular)
   Genes: PSF113_2035 or PSF113_2899 or PSF113_3444

2. 3-fluorocyclohexadiene-cis,cis-1,2-diol-1-carboxylate:NAD+oxidoreductase (decarboxylating) (MNXR60658_i), EC 1.3.1.25
   H(+) + NAD(+) + 3-Fluorocyclohexadiene-cis,cis-1,2-diol-1-carboxylate <=> H(+) + NADH(2-) + CO(2) + 3-fluorocatechol  (intracellular)
   Genes: PSF113_2894

3. 4-fluorocyclohexadiene-cis,cis-1,2-diol-1-carboxylate:NAD+oxidoreductase (decarboxylating) (MNXR60660_i), EC 1.3.1.25
   H(+) + NAD(+) + 4-Fluorocyclohexadiene-cis,cis-1,2-diol-1-carboxylate <=> H(+) + NADH(2-) + CO(2) + 4-Fluorocatechol  (intracellular)
   Genes: PSF113_2894

4. 5-Fluorocyclohexadiene-cis,cis-1,2-diol-1-carboxylate:NAD+oxidoreductase (decarboxylating) (MNXR60659_i), EC 1.3.1.25
   H(+) + NAD(+) + 5-Fluorocyclohexadiene-cis,cis-1,2-diol-1-carboxylate <=> H(+) + NADH(2-) + CO(2) + 4-Fluorocatechol  (intracellular)
   Genes: PSF113_2894

5. 4-fluorocatechol:oxygen 1,2-oxidoreductase (MNXR44384_i), EC 1.13.11.1
   2 H(+) + 3-Fluoro-cis,cis-muconate <=> dioxygen + 4-Fluorocatechol  (intracellular)
   Genes: PSF113_2035 or PSF113_2899 or PSF113_3444

6. 3-fluorobenzoate,NADH:oxygen oxidoreductase (1,2-hydroxylating) (MNXR44379_i), EC 1.14.12.10
   H(+) + NADH(2-) + dioxygen + 3-fluorobenzoate <=> NAD(+) + 5-Fluorocyclohexadiene-cis,cis-1,2-diol-1-carboxylate  (intracellular)
   Genes: PSF113_2895 or PSF113_2896 or PSF113_2897

7. 4-fluorobenzoate,NADH:oxygen oxidoreductase (1,2-hydroxylating) (MNXR44380_i), EC 1.14.12.10
   H(+) + NADH(2-) + dioxygen + 4-fluorobenzoate <=> NAD(+) + 4-Fluorocyclohexadiene-cis,cis-1,2-diol-1-carboxylate  (intracellular)
   Genes: PSF113_2895 or PSF113_2896 or PSF113_2897

8. 2-fluorobenzoate,NADH:oxygen oxidoreductase (1,2-hydroxylating) (MNXR44376_i), EC 1.14.12.10
   H(+) + NADH(2-) + dioxygen + 2-fluorobenzoate <=> NAD(+) + 2-Fluorocyclohexadiene-cis,cis-1,2-diol-1-carboxylate  (intracellular)
   Genes: PSF113_2895 or PSF113_2896 or PSF113_2897

9. 2-fluorobenzoate,NADH:oxygen oxidoreductase (1,2-hydroxylating) (MNXR44377_i), EC 1.14.12.10
   H(+) + NADH(2-) + dioxygen + 2-fluorobenzoate <=> NAD(+) + 6-Fluorocyclohexadiene-cis,cis-1,2-diol-1-carboxylate  (intracellular)
   Genes: PSF113_2895 or PSF113_2896 or PSF113_2897

10. 3-fluorobenzoate,NADH:oxygen oxidoreductase (1,2-hydroxylating) (MNXR44378_i), EC 1.14.12.10
   H(+) + NADH(2-) + dioxygen + 3-fluorobenzoate <=> NAD(+) + 3-Fluorocyclohexadiene-cis,cis-1,2-diol-1-carboxylate  (intracellular)
   Genes: PSF113_2895 or PSF113_2896 or PSF113_2897

11. 4-fluoromuconolactone lyase (decyclizing) (MNXR44385_i), EC 5.5.1.1
   H(+) + 3-Fluoro-cis,cis-muconate <=> 4-Fluoromuconolactone  (intracellular)
   Genes: PSF113_2901